One subsystem of ecModel (SysBioChalmers/EnzymeConstrained_humanModels), a genome-scale metabolic model of Homo sapiens: 885 reactions and 10 genes (part 1 of 4).

reaction | equation | compartment | EC | gene rule | PMID
(arm) | ATP + CoA + oleate => pmet_HMR_0263 | cytosol | - | ACSL4 or ACSL3 or SLC27A2 or ACSL1 or ACSL6 or ACSL5 | -
(No1) | 0.0095785 prot_O60488 [extracellular] + pmet_HMR_0263 [cytosol] => AMP [cytosol] + oleoyl-CoA [cytosol] + PPi [cytosol] | several | - | ACSL4 | -
(No2) | 0.0095785 prot_O95573 [extracellular] + pmet_HMR_0263 [cytosol] => AMP [cytosol] + oleoyl-CoA [cytosol] + PPi [cytosol] | several | - | ACSL3 | -
(No3) | 0.0095785 prot_O14975 [extracellular] + pmet_HMR_0263 [cytosol] => AMP [cytosol] + oleoyl-CoA [cytosol] + PPi [cytosol] | several | - | SLC27A2 | -
(No4) | 0.0095785 prot_P33121 [extracellular] + pmet_HMR_0263 [cytosol] => AMP [cytosol] + oleoyl-CoA [cytosol] + PPi [cytosol] | several | - | ACSL1 | -
(No5) | 0.0095785 prot_Q9UKU0 [extracellular] + pmet_HMR_0263 [cytosol] => AMP [cytosol] + oleoyl-CoA [cytosol] + PPi [cytosol] | several | - | ACSL6 | -
(No6) | 0.0095785 prot_Q9ULC5 [extracellular] + pmet_HMR_0263 [cytosol] => AMP [cytosol] + oleoyl-CoA [cytosol] + PPi [cytosol] | several | - | ACSL5 | -
(arm) | AMP + butyryl-CoA + PPi => pmet_HMR_0156 | cytosol | - | ACSM3 or ACSM2B or ACSM2A | -
(No1) | pmet_HMR_0156 [cytosol] + 4.5914e-06 prot_Q53FZ2 [extracellular] => ATP [cytosol] + butyrate [cytosol] + CoA [cytosol] | several | - | ACSM3 | -
(reversible) (arm) | ATP + butyrate + CoA => pmet_HMR_0156_REV | cytosol | - | ACSM3 or ACSM2B or ACSM2A | -
(reversible) (No1) | 4.5914e-06 prot_Q53FZ2 [extracellular] + pmet_HMR_0156_REV [cytosol] => AMP [cytosol] + butyryl-CoA [cytosol] + PPi [cytosol] | several | - | ACSM3 | -
(reversible) (No2) | 4.5914e-06 prot_Q68CK6 [extracellular] + pmet_HMR_0156_REV [cytosol] => AMP [cytosol] + butyryl-CoA [cytosol] + PPi [cytosol] | several | - | ACSM2B | -
(reversible) (No3) | 4.5914e-06 prot_Q08AH3 [extracellular] + pmet_HMR_0156_REV [cytosol] => AMP [cytosol] + butyryl-CoA [cytosol] + PPi [cytosol] | several | - | ACSM2A | -
(No2) | pmet_HMR_0156 [cytosol] + 4.5914e-06 prot_Q68CK6 [extracellular] => ATP [cytosol] + butyrate [cytosol] + CoA [cytosol] | several | - | ACSM2B | -
(No3) | pmet_HMR_0156 [cytosol] + 4.5914e-06 prot_Q08AH3 [extracellular] => ATP [cytosol] + butyrate [cytosol] + CoA [cytosol] | several | - | ACSM2A | -
(arm) | AMP + pentanoyl-CoA + PPi => pmet_HMR_0165 | cytosol | - | ACSM3 or ACSM2B or ACSM2A | -
(No1) | 4.5914e-06 prot_Q53FZ2 [extracellular] + pmet_HMR_0165 [cytosol] => ATP [cytosol] + CoA [cytosol] + valeric acid [cytosol] | several | - | ACSM3 | -
(reversible) (arm) | ATP + CoA + valeric acid => pmet_HMR_0165_REV | cytosol | - | ACSM3 or ACSM2B or ACSM2A | -
(reversible) (No1) | 4.5914e-06 prot_Q53FZ2 [extracellular] + pmet_HMR_0165_REV [cytosol] => AMP [cytosol] + pentanoyl-CoA [cytosol] + PPi [cytosol] | several | - | ACSM3 | -
(reversible) (No2) | 4.5914e-06 prot_Q68CK6 [extracellular] + pmet_HMR_0165_REV [cytosol] => AMP [cytosol] + pentanoyl-CoA [cytosol] + PPi [cytosol] | several | - | ACSM2B | -
(reversible) (No3) | 4.5914e-06 prot_Q08AH3 [extracellular] + pmet_HMR_0165_REV [cytosol] => AMP [cytosol] + pentanoyl-CoA [cytosol] + PPi [cytosol] | several | - | ACSM2A | -
(No2) | 4.5914e-06 prot_Q68CK6 [extracellular] + pmet_HMR_0165 [cytosol] => ATP [cytosol] + CoA [cytosol] + valeric acid [cytosol] | several | - | ACSM2B | -
(No3) | 4.5914e-06 prot_Q08AH3 [extracellular] + pmet_HMR_0165 [cytosol] => ATP [cytosol] + CoA [cytosol] + valeric acid [cytosol] | several | - | ACSM2A | -
(arm) | AMP + hexanoyl-CoA + PPi => pmet_HMR_0168 | cytosol | - | ACSM3 or ACSM2B or ACSM2A | -
(No1) | 4.5914e-06 prot_Q53FZ2 [extracellular] + pmet_HMR_0168 [cytosol] => ATP [cytosol] + CoA [cytosol] + hexanoic acid [cytosol] | several | - | ACSM3 | -
(reversible) (arm) | ATP + CoA + hexanoic acid => pmet_HMR_0168_REV | cytosol | - | ACSM3 or ACSM2B or ACSM2A | -
(reversible) (No1) | 4.5914e-06 prot_Q53FZ2 [extracellular] + pmet_HMR_0168_REV [cytosol] => AMP [cytosol] + hexanoyl-CoA [cytosol] + PPi [cytosol] | several | - | ACSM3 | -
(reversible) (No2) | 4.5914e-06 prot_Q68CK6 [extracellular] + pmet_HMR_0168_REV [cytosol] => AMP [cytosol] + hexanoyl-CoA [cytosol] + PPi [cytosol] | several | - | ACSM2B | -
(reversible) (No3) | 4.5914e-06 prot_Q08AH3 [extracellular] + pmet_HMR_0168_REV [cytosol] => AMP [cytosol] + hexanoyl-CoA [cytosol] + PPi [cytosol] | several | - | ACSM2A | -
(No2) | 4.5914e-06 prot_Q68CK6 [extracellular] + pmet_HMR_0168 [cytosol] => ATP [cytosol] + CoA [cytosol] + hexanoic acid [cytosol] | several | - | ACSM2B | -
(No3) | 4.5914e-06 prot_Q08AH3 [extracellular] + pmet_HMR_0168 [cytosol] => ATP [cytosol] + CoA [cytosol] + hexanoic acid [cytosol] | several | - | ACSM2A | -
(arm) | AMP + heptanoyl-CoA + PPi => pmet_HMR_0171 | cytosol | - | ACSM3 or ACSM2B or ACSM2A | -
(No1) | 4.5914e-06 prot_Q53FZ2 [extracellular] + pmet_HMR_0171 [cytosol] => ATP [cytosol] + CoA [cytosol] + heptylic acid [cytosol] | several | - | ACSM3 | -
(reversible) (arm) | ATP + CoA + heptylic acid => pmet_HMR_0171_REV | cytosol | - | ACSM3 or ACSM2B or ACSM2A | -
(reversible) (No1) | 4.5914e-06 prot_Q53FZ2 [extracellular] + pmet_HMR_0171_REV [cytosol] => AMP [cytosol] + heptanoyl-CoA [cytosol] + PPi [cytosol] | several | - | ACSM3 | -
(reversible) (No2) | 4.5914e-06 prot_Q68CK6 [extracellular] + pmet_HMR_0171_REV [cytosol] => AMP [cytosol] + heptanoyl-CoA [cytosol] + PPi [cytosol] | several | - | ACSM2B | -
(reversible) (No3) | 4.5914e-06 prot_Q08AH3 [extracellular] + pmet_HMR_0171_REV [cytosol] => AMP [cytosol] + heptanoyl-CoA [cytosol] + PPi [cytosol] | several | - | ACSM2A | -
(No2) | 4.5914e-06 prot_Q68CK6 [extracellular] + pmet_HMR_0171 [cytosol] => ATP [cytosol] + CoA [cytosol] + heptylic acid [cytosol] | several | - | ACSM2B | -
(No3) | 4.5914e-06 prot_Q08AH3 [extracellular] + pmet_HMR_0171 [cytosol] => ATP [cytosol] + CoA [cytosol] + heptylic acid [cytosol] | several | - | ACSM2A | -
(arm) | AMP + octanoyl-CoA + PPi => pmet_HMR_0174 | cytosol | - | ACSM3 or ACSM2B or ACSM2A | -
(No1) | 4.5914e-06 prot_Q53FZ2 [extracellular] + pmet_HMR_0174 [cytosol] => ATP [cytosol] + CoA [cytosol] + octanoic acid [cytosol] | several | - | ACSM3 | -
(reversible) (arm) | ATP + CoA + octanoic acid => pmet_HMR_0174_REV | cytosol | - | ACSM3 or ACSM2B or ACSM2A | -
(reversible) (No1) | 4.5914e-06 prot_Q53FZ2 [extracellular] + pmet_HMR_0174_REV [cytosol] => AMP [cytosol] + octanoyl-CoA [cytosol] + PPi [cytosol] | several | - | ACSM3 | -
(reversible) (No2) | 4.5914e-06 prot_Q68CK6 [extracellular] + pmet_HMR_0174_REV [cytosol] => AMP [cytosol] + octanoyl-CoA [cytosol] + PPi [cytosol] | several | - | ACSM2B | -
(reversible) (No3) | 4.5914e-06 prot_Q08AH3 [extracellular] + pmet_HMR_0174_REV [cytosol] => AMP [cytosol] + octanoyl-CoA [cytosol] + PPi [cytosol] | several | - | ACSM2A | -
(No2) | 4.5914e-06 prot_Q68CK6 [extracellular] + pmet_HMR_0174 [cytosol] => ATP [cytosol] + CoA [cytosol] + octanoic acid [cytosol] | several | - | ACSM2B | -
(No3) | 4.5914e-06 prot_Q08AH3 [extracellular] + pmet_HMR_0174 [cytosol] => ATP [cytosol] + CoA [cytosol] + octanoic acid [cytosol] | several | - | ACSM2A | -
(arm) | AMP + nonanoyl-CoA + PPi => pmet_HMR_0177 | cytosol | - | ACSM3 or ACSM2B or ACSM2A | -
(No1) | 4.5914e-06 prot_Q53FZ2 [extracellular] + pmet_HMR_0177 [cytosol] => ATP [cytosol] + CoA [cytosol] + nonanoic acid [cytosol] | several | - | ACSM3 | -
(reversible) (arm) | ATP + CoA + nonanoic acid => pmet_HMR_0177_REV | cytosol | - | ACSM3 or ACSM2B or ACSM2A | -
(reversible) (No1) | 4.5914e-06 prot_Q53FZ2 [extracellular] + pmet_HMR_0177_REV [cytosol] => AMP [cytosol] + nonanoyl-CoA [cytosol] + PPi [cytosol] | several | - | ACSM3 | -
(reversible) (No2) | 4.5914e-06 prot_Q68CK6 [extracellular] + pmet_HMR_0177_REV [cytosol] => AMP [cytosol] + nonanoyl-CoA [cytosol] + PPi [cytosol] | several | - | ACSM2B | -
(reversible) (No3) | 4.5914e-06 prot_Q08AH3 [extracellular] + pmet_HMR_0177_REV [cytosol] => AMP [cytosol] + nonanoyl-CoA [cytosol] + PPi [cytosol] | several | - | ACSM2A | -
(No2) | 4.5914e-06 prot_Q68CK6 [extracellular] + pmet_HMR_0177 [cytosol] => ATP [cytosol] + CoA [cytosol] + nonanoic acid [cytosol] | several | - | ACSM2B | -
(No3) | 4.5914e-06 prot_Q08AH3 [extracellular] + pmet_HMR_0177 [cytosol] => ATP [cytosol] + CoA [cytosol] + nonanoic acid [cytosol] | several | - | ACSM2A | -
(arm) | AMP + decanoyl-CoA + PPi => pmet_HMR_0180 | cytosol | - | ACSM3 or ACSM2B or ACSM2A | -
(No1) | 4.5914e-06 prot_Q53FZ2 [extracellular] + pmet_HMR_0180 [cytosol] => ATP [cytosol] + CoA [cytosol] + decanoic acid [cytosol] | several | - | ACSM3 | -
(reversible) (arm) | ATP + CoA + decanoic acid => pmet_HMR_0180_REV | cytosol | - | ACSM3 or ACSM2B or ACSM2A | -
(reversible) (No1) | 4.5914e-06 prot_Q53FZ2 [extracellular] + pmet_HMR_0180_REV [cytosol] => AMP [cytosol] + decanoyl-CoA [cytosol] + PPi [cytosol] | several | - | ACSM3 | -
(reversible) (No2) | 4.5914e-06 prot_Q68CK6 [extracellular] + pmet_HMR_0180_REV [cytosol] => AMP [cytosol] + decanoyl-CoA [cytosol] + PPi [cytosol] | several | - | ACSM2B | -
(reversible) (No3) | 4.5914e-06 prot_Q08AH3 [extracellular] + pmet_HMR_0180_REV [cytosol] => AMP [cytosol] + decanoyl-CoA [cytosol] + PPi [cytosol] | several | - | ACSM2A | -
(No2) | 4.5914e-06 prot_Q68CK6 [extracellular] + pmet_HMR_0180 [cytosol] => ATP [cytosol] + CoA [cytosol] + decanoic acid [cytosol] | several | - | ACSM2B | -
(No3) | 4.5914e-06 prot_Q08AH3 [extracellular] + pmet_HMR_0180 [cytosol] => ATP [cytosol] + CoA [cytosol] + decanoic acid [cytosol] | several | - | ACSM2A | -
(arm) | AMP + PPi + undecanoyl-CoA => pmet_HMR_0184 | cytosol | - | ACSM3 or ACSM2B or ACSM2A | -
(No1) | 4.5914e-06 prot_Q53FZ2 [extracellular] + pmet_HMR_0184 [cytosol] => ATP [cytosol] + CoA [cytosol] + undecylic acid [cytosol] | several | - | ACSM3 | -
(reversible) (arm) | ATP + CoA + undecylic acid => pmet_HMR_0184_REV | cytosol | - | ACSM3 or ACSM2B or ACSM2A | -
(reversible) (No1) | 4.5914e-06 prot_Q53FZ2 [extracellular] + pmet_HMR_0184_REV [cytosol] => AMP [cytosol] + PPi [cytosol] + undecanoyl-CoA [cytosol] | several | - | ACSM3 | -
(reversible) (No2) | 4.5914e-06 prot_Q68CK6 [extracellular] + pmet_HMR_0184_REV [cytosol] => AMP [cytosol] + PPi [cytosol] + undecanoyl-CoA [cytosol] | several | - | ACSM2B | -
(reversible) (No3) | 4.5914e-06 prot_Q08AH3 [extracellular] + pmet_HMR_0184_REV [cytosol] => AMP [cytosol] + PPi [cytosol] + undecanoyl-CoA [cytosol] | several | - | ACSM2A | -
(No2) | 4.5914e-06 prot_Q68CK6 [extracellular] + pmet_HMR_0184 [cytosol] => ATP [cytosol] + CoA [cytosol] + undecylic acid [cytosol] | several | - | ACSM2B | -
(No3) | 4.5914e-06 prot_Q08AH3 [extracellular] + pmet_HMR_0184 [cytosol] => ATP [cytosol] + CoA [cytosol] + undecylic acid [cytosol] | several | - | ACSM2A | -
(arm) | AMP + lauroyl-CoA + PPi => pmet_HMR_0188 | cytosol | - | ACSL4 or ACSL3 or SLC27A2 or ACSL1 or ACSL6 or ACSL5 | -
(No1) | pmet_HMR_0188 [cytosol] + 0.00023148 prot_O60488 [extracellular] => ATP [cytosol] + CoA [cytosol] + lauric acid [cytosol] | several | - | ACSL4 | -
(reversible) (arm) | ATP + CoA + lauric acid => pmet_HMR_0188_REV | cytosol | - | ACSL4 or ACSL3 or SLC27A2 or ACSL1 or ACSL6 or ACSL5 | -
(reversible) (No1) | 0.0095785 prot_O60488 [extracellular] + pmet_HMR_0188_REV [cytosol] => AMP [cytosol] + lauroyl-CoA [cytosol] + PPi [cytosol] | several | - | ACSL4 | -
(reversible) (No2) | 0.0095785 prot_O95573 [extracellular] + pmet_HMR_0188_REV [cytosol] => AMP [cytosol] + lauroyl-CoA [cytosol] + PPi [cytosol] | several | - | ACSL3 | -
(reversible) (No3) | 0.0095785 prot_O14975 [extracellular] + pmet_HMR_0188_REV [cytosol] => AMP [cytosol] + lauroyl-CoA [cytosol] + PPi [cytosol] | several | - | SLC27A2 | -
(reversible) (No4) | 0.0095785 prot_P33121 [extracellular] + pmet_HMR_0188_REV [cytosol] => AMP [cytosol] + lauroyl-CoA [cytosol] + PPi [cytosol] | several | - | ACSL1 | -
(reversible) (No5) | 0.0095785 prot_Q9UKU0 [extracellular] + pmet_HMR_0188_REV [cytosol] => AMP [cytosol] + lauroyl-CoA [cytosol] + PPi [cytosol] | several | - | ACSL6 | -
(reversible) (No6) | 0.0095785 prot_Q9ULC5 [extracellular] + pmet_HMR_0188_REV [cytosol] => AMP [cytosol] + lauroyl-CoA [cytosol] + PPi [cytosol] | several | - | ACSL5 | -
(No2) | pmet_HMR_0188 [cytosol] + 0.00023148 prot_O95573 [extracellular] => ATP [cytosol] + CoA [cytosol] + lauric acid [cytosol] | several | - | ACSL3 | -
(No3) | pmet_HMR_0188 [cytosol] + 0.00023148 prot_O14975 [extracellular] => ATP [cytosol] + CoA [cytosol] + lauric acid [cytosol] | several | - | SLC27A2 | -
(No4) | pmet_HMR_0188 [cytosol] + 0.00023148 prot_P33121 [extracellular] => ATP [cytosol] + CoA [cytosol] + lauric acid [cytosol] | several | - | ACSL1 | -
(No5) | pmet_HMR_0188 [cytosol] + 0.00023148 prot_Q9UKU0 [extracellular] => ATP [cytosol] + CoA [cytosol] + lauric acid [cytosol] | several | - | ACSL6 | -
(No6) | pmet_HMR_0188 [cytosol] + 0.00023148 prot_Q9ULC5 [extracellular] => ATP [cytosol] + CoA [cytosol] + lauric acid [cytosol] | several | - | ACSL5 | -
(arm) | AMP + PPi + tridecanoyl-CoA => pmet_HMR_0192 | cytosol | - | ACSL4 or ACSL3 or SLC27A2 or ACSL1 or ACSL6 or ACSL5 | -
(No1) | 0.00023148 prot_O60488 [extracellular] + pmet_HMR_0192 [cytosol] => ATP [cytosol] + CoA [cytosol] + tridecylic acid [cytosol] | several | - | ACSL4 | -
(reversible) (arm) | ATP + CoA + tridecylic acid => pmet_HMR_0192_REV | cytosol | - | ACSL4 or ACSL3 or SLC27A2 or ACSL1 or ACSL6 or ACSL5 | -
(reversible) (No1) | 0.0095785 prot_O60488 [extracellular] + pmet_HMR_0192_REV [cytosol] => AMP [cytosol] + PPi [cytosol] + tridecanoyl-CoA [cytosol] | several | - | ACSL4 | -
(reversible) (No2) | 0.0095785 prot_O95573 [extracellular] + pmet_HMR_0192_REV [cytosol] => AMP [cytosol] + PPi [cytosol] + tridecanoyl-CoA [cytosol] | several | - | ACSL3 | -
(reversible) (No3) | 0.0095785 prot_O14975 [extracellular] + pmet_HMR_0192_REV [cytosol] => AMP [cytosol] + PPi [cytosol] + tridecanoyl-CoA [cytosol] | several | - | SLC27A2 | -
(reversible) (No4) | 0.0095785 prot_P33121 [extracellular] + pmet_HMR_0192_REV [cytosol] => AMP [cytosol] + PPi [cytosol] + tridecanoyl-CoA [cytosol] | several | - | ACSL1 | -
(reversible) (No5) | 0.0095785 prot_Q9UKU0 [extracellular] + pmet_HMR_0192_REV [cytosol] => AMP [cytosol] + PPi [cytosol] + tridecanoyl-CoA [cytosol] | several | - | ACSL6 | -
(reversible) (No6) | 0.0095785 prot_Q9ULC5 [extracellular] + pmet_HMR_0192_REV [cytosol] => AMP [cytosol] + PPi [cytosol] + tridecanoyl-CoA [cytosol] | several | - | ACSL5 | -
(No2) | 0.00023148 prot_O95573 [extracellular] + pmet_HMR_0192 [cytosol] => ATP [cytosol] + CoA [cytosol] + tridecylic acid [cytosol] | several | - | ACSL3 | -
(No3) | 0.00023148 prot_O14975 [extracellular] + pmet_HMR_0192 [cytosol] => ATP [cytosol] + CoA [cytosol] + tridecylic acid [cytosol] | several | - | SLC27A2 | -
(No4) | 0.00023148 prot_P33121 [extracellular] + pmet_HMR_0192 [cytosol] => ATP [cytosol] + CoA [cytosol] + tridecylic acid [cytosol] | several | - | ACSL1 | -
(No5) | 0.00023148 prot_Q9UKU0 [extracellular] + pmet_HMR_0192 [cytosol] => ATP [cytosol] + CoA [cytosol] + tridecylic acid [cytosol] | several | - | ACSL6 | -
(No6) | 0.00023148 prot_Q9ULC5 [extracellular] + pmet_HMR_0192 [cytosol] => ATP [cytosol] + CoA [cytosol] + tridecylic acid [cytosol] | several | - | ACSL5 | -
(arm) | AMP + myristoyl-CoA + PPi => pmet_HMR_0196 | cytosol | - | ACSL4 or ACSL3 or SLC27A2 or ACSL1 or ACSL6 or ACSL5 | -
(No1) | 0.00023148 prot_O60488 [extracellular] + pmet_HMR_0196 [cytosol] => ATP [cytosol] + CoA [cytosol] + myristic acid [cytosol] | several | - | ACSL4 | -
(reversible) (arm) | ATP + CoA + myristic acid => pmet_HMR_0196_REV | cytosol | - | ACSL4 or ACSL3 or SLC27A2 or ACSL1 or ACSL6 or ACSL5 | -
(reversible) (No1) | 0.0095785 prot_O60488 [extracellular] + pmet_HMR_0196_REV [cytosol] => AMP [cytosol] + myristoyl-CoA [cytosol] + PPi [cytosol] | several | - | ACSL4 | -
(reversible) (No2) | 0.0095785 prot_O95573 [extracellular] + pmet_HMR_0196_REV [cytosol] => AMP [cytosol] + myristoyl-CoA [cytosol] + PPi [cytosol] | several | - | ACSL3 | -
(reversible) (No3) | 0.0095785 prot_O14975 [extracellular] + pmet_HMR_0196_REV [cytosol] => AMP [cytosol] + myristoyl-CoA [cytosol] + PPi [cytosol] | several | - | SLC27A2 | -
(reversible) (No4) | 0.0095785 prot_P33121 [extracellular] + pmet_HMR_0196_REV [cytosol] => AMP [cytosol] + myristoyl-CoA [cytosol] + PPi [cytosol] | several | - | ACSL1 | -
(reversible) (No5) | 0.0095785 prot_Q9UKU0 [extracellular] + pmet_HMR_0196_REV [cytosol] => AMP [cytosol] + myristoyl-CoA [cytosol] + PPi [cytosol] | several | - | ACSL6 | -
(reversible) (No6) | 0.0095785 prot_Q9ULC5 [extracellular] + pmet_HMR_0196_REV [cytosol] => AMP [cytosol] + myristoyl-CoA [cytosol] + PPi [cytosol] | several | - | ACSL5 | -
(No2) | 0.00023148 prot_O95573 [extracellular] + pmet_HMR_0196 [cytosol] => ATP [cytosol] + CoA [cytosol] + myristic acid [cytosol] | several | - | ACSL3 | -
(No3) | 0.00023148 prot_O14975 [extracellular] + pmet_HMR_0196 [cytosol] => ATP [cytosol] + CoA [cytosol] + myristic acid [cytosol] | several | - | SLC27A2 | -
(No4) | 0.00023148 prot_P33121 [extracellular] + pmet_HMR_0196 [cytosol] => ATP [cytosol] + CoA [cytosol] + myristic acid [cytosol] | several | - | ACSL1 | -
(No5) | 0.00023148 prot_Q9UKU0 [extracellular] + pmet_HMR_0196 [cytosol] => ATP [cytosol] + CoA [cytosol] + myristic acid [cytosol] | several | - | ACSL6 | -
(No6) | 0.00023148 prot_Q9ULC5 [extracellular] + pmet_HMR_0196 [cytosol] => ATP [cytosol] + CoA [cytosol] + myristic acid [cytosol] | several | - | ACSL5 | -
(arm) | (9E)-tetradecenoic acid + ATP + CoA => pmet_HMR_0200 | cytosol | - | ACSL4 or ACSL3 or SLC27A2 or ACSL1 or ACSL6 or ACSL5 | -
(No1) | 0.0095785 prot_O60488 [extracellular] + pmet_HMR_0200 [cytosol] => (9E)-tetradecenoyl-CoA [cytosol] + AMP [cytosol] + PPi [cytosol] | several | - | ACSL4 | -
(reversible) (arm) | (9E)-tetradecenoyl-CoA + AMP + PPi => pmet_HMR_0200_REV | cytosol | - | ACSL4 or ACSL3 or SLC27A2 or ACSL1 or ACSL6 or ACSL5 | -
(reversible) (No1) | 0.00023148 prot_O60488 [extracellular] + pmet_HMR_0200_REV [cytosol] => (9E)-tetradecenoic acid [cytosol] + ATP [cytosol] + CoA [cytosol] | several | - | ACSL4 | -
(reversible) (No2) | 0.00023148 prot_O95573 [extracellular] + pmet_HMR_0200_REV [cytosol] => (9E)-tetradecenoic acid [cytosol] + ATP [cytosol] + CoA [cytosol] | several | - | ACSL3 | -
(reversible) (No3) | 0.00023148 prot_O14975 [extracellular] + pmet_HMR_0200_REV [cytosol] => (9E)-tetradecenoic acid [cytosol] + ATP [cytosol] + CoA [cytosol] | several | - | SLC27A2 | -
(reversible) (No4) | 0.00023148 prot_P33121 [extracellular] + pmet_HMR_0200_REV [cytosol] => (9E)-tetradecenoic acid [cytosol] + ATP [cytosol] + CoA [cytosol] | several | - | ACSL1 | -
(reversible) (No5) | 0.00023148 prot_Q9UKU0 [extracellular] + pmet_HMR_0200_REV [cytosol] => (9E)-tetradecenoic acid [cytosol] + ATP [cytosol] + CoA [cytosol] | several | - | ACSL6 | -
(reversible) (No6) | 0.00023148 prot_Q9ULC5 [extracellular] + pmet_HMR_0200_REV [cytosol] => (9E)-tetradecenoic acid [cytosol] + ATP [cytosol] + CoA [cytosol] | several | - | ACSL5 | -
(No2) | 0.0095785 prot_O95573 [extracellular] + pmet_HMR_0200 [cytosol] => (9E)-tetradecenoyl-CoA [cytosol] + AMP [cytosol] + PPi [cytosol] | several | - | ACSL3 | -
(No3) | 0.0095785 prot_O14975 [extracellular] + pmet_HMR_0200 [cytosol] => (9E)-tetradecenoyl-CoA [cytosol] + AMP [cytosol] + PPi [cytosol] | several | - | SLC27A2 | -
(No4) | 0.0095785 prot_P33121 [extracellular] + pmet_HMR_0200 [cytosol] => (9E)-tetradecenoyl-CoA [cytosol] + AMP [cytosol] + PPi [cytosol] | several | - | ACSL1 | -
(No5) | 0.0095785 prot_Q9UKU0 [extracellular] + pmet_HMR_0200 [cytosol] => (9E)-tetradecenoyl-CoA [cytosol] + AMP [cytosol] + PPi [cytosol] | several | - | ACSL6 | -
(No6) | 0.0095785 prot_Q9ULC5 [extracellular] + pmet_HMR_0200 [cytosol] => (9E)-tetradecenoyl-CoA [cytosol] + AMP [cytosol] + PPi [cytosol] | several | - | ACSL5 | -
(arm) | (7Z)-tetradecenoic acid + ATP + CoA => pmet_HMR_0204 | cytosol | - | ACSL4 or ACSL3 or SLC27A2 or ACSL1 or ACSL6 or ACSL5 | -
(No1) | 0.0095785 prot_O60488 [extracellular] + pmet_HMR_0204 [cytosol] => (7Z)-tetradecenoyl-CoA [cytosol] + AMP [cytosol] + PPi [cytosol] | several | - | ACSL4 | -
(reversible) (arm) | (7Z)-tetradecenoyl-CoA + AMP + PPi => pmet_HMR_0204_REV | cytosol | - | ACSL4 or ACSL3 or SLC27A2 or ACSL1 or ACSL6 or ACSL5 | -
(reversible) (No1) | 0.00023148 prot_O60488 [extracellular] + pmet_HMR_0204_REV [cytosol] => (7Z)-tetradecenoic acid [cytosol] + ATP [cytosol] + CoA [cytosol] | several | - | ACSL4 | -
(reversible) (No2) | 0.00023148 prot_O95573 [extracellular] + pmet_HMR_0204_REV [cytosol] => (7Z)-tetradecenoic acid [cytosol] + ATP [cytosol] + CoA [cytosol] | several | - | ACSL3 | -
(reversible) (No3) | 0.00023148 prot_O14975 [extracellular] + pmet_HMR_0204_REV [cytosol] => (7Z)-tetradecenoic acid [cytosol] + ATP [cytosol] + CoA [cytosol] | several | - | SLC27A2 | -
(reversible) (No4) | 0.00023148 prot_P33121 [extracellular] + pmet_HMR_0204_REV [cytosol] => (7Z)-tetradecenoic acid [cytosol] + ATP [cytosol] + CoA [cytosol] | several | - | ACSL1 | -
(reversible) (No5) | 0.00023148 prot_Q9UKU0 [extracellular] + pmet_HMR_0204_REV [cytosol] => (7Z)-tetradecenoic acid [cytosol] + ATP [cytosol] + CoA [cytosol] | several | - | ACSL6 | -
(reversible) (No6) | 0.00023148 prot_Q9ULC5 [extracellular] + pmet_HMR_0204_REV [cytosol] => (7Z)-tetradecenoic acid [cytosol] + ATP [cytosol] + CoA [cytosol] | several | - | ACSL5 | -
(No2) | 0.0095785 prot_O95573 [extracellular] + pmet_HMR_0204 [cytosol] => (7Z)-tetradecenoyl-CoA [cytosol] + AMP [cytosol] + PPi [cytosol] | several | - | ACSL3 | -
(No3) | 0.0095785 prot_O14975 [extracellular] + pmet_HMR_0204 [cytosol] => (7Z)-tetradecenoyl-CoA [cytosol] + AMP [cytosol] + PPi [cytosol] | several | - | SLC27A2 | -
(No4) | 0.0095785 prot_P33121 [extracellular] + pmet_HMR_0204 [cytosol] => (7Z)-tetradecenoyl-CoA [cytosol] + AMP [cytosol] + PPi [cytosol] | several | - | ACSL1 | -
(No5) | 0.0095785 prot_Q9UKU0 [extracellular] + pmet_HMR_0204 [cytosol] => (7Z)-tetradecenoyl-CoA [cytosol] + AMP [cytosol] + PPi [cytosol] | several | - | ACSL6 | -
(No6) | 0.0095785 prot_Q9ULC5 [extracellular] + pmet_HMR_0204 [cytosol] => (7Z)-tetradecenoyl-CoA [cytosol] + AMP [cytosol] + PPi [cytosol] | several | - | ACSL5 | -
(arm) | 5-tetradecenoyl-CoA + AMP + PPi => pmet_HMR_0209 | cytosol | - | ACSL4 or ACSL3 or SLC27A2 or ACSL1 or ACSL6 or ACSL5 | -
(No1) | 0.00023148 prot_O60488 [extracellular] + pmet_HMR_0209 [cytosol] => ATP [cytosol] + CoA [cytosol] + physeteric acid [cytosol] | several | - | ACSL4 | -
(reversible) (arm) | ATP + CoA + physeteric acid => pmet_HMR_0209_REV | cytosol | - | ACSL4 or ACSL3 or SLC27A2 or ACSL1 or ACSL6 or ACSL5 | -
(reversible) (No1) | 0.0095785 prot_O60488 [extracellular] + pmet_HMR_0209_REV [cytosol] => 5-tetradecenoyl-CoA [cytosol] + AMP [cytosol] + PPi [cytosol] | several | - | ACSL4 | -
(reversible) (No2) | 0.0095785 prot_O95573 [extracellular] + pmet_HMR_0209_REV [cytosol] => 5-tetradecenoyl-CoA [cytosol] + AMP [cytosol] + PPi [cytosol] | several | - | ACSL3 | -
(reversible) (No3) | 0.0095785 prot_O14975 [extracellular] + pmet_HMR_0209_REV [cytosol] => 5-tetradecenoyl-CoA [cytosol] + AMP [cytosol] + PPi [cytosol] | several | - | SLC27A2 | -
(reversible) (No4) | 0.0095785 prot_P33121 [extracellular] + pmet_HMR_0209_REV [cytosol] => 5-tetradecenoyl-CoA [cytosol] + AMP [cytosol] + PPi [cytosol] | several | - | ACSL1 | -
(reversible) (No5) | 0.0095785 prot_Q9UKU0 [extracellular] + pmet_HMR_0209_REV [cytosol] => 5-tetradecenoyl-CoA [cytosol] + AMP [cytosol] + PPi [cytosol] | several | - | ACSL6 | -
(reversible) (No6) | 0.0095785 prot_Q9ULC5 [extracellular] + pmet_HMR_0209_REV [cytosol] => 5-tetradecenoyl-CoA [cytosol] + AMP [cytosol] + PPi [cytosol] | several | - | ACSL5 | -
(No2) | 0.00023148 prot_O95573 [extracellular] + pmet_HMR_0209 [cytosol] => ATP [cytosol] + CoA [cytosol] + physeteric acid [cytosol] | several | - | ACSL3 | -
(No3) | 0.00023148 prot_O14975 [extracellular] + pmet_HMR_0209 [cytosol] => ATP [cytosol] + CoA [cytosol] + physeteric acid [cytosol] | several | - | SLC27A2 | -
(No4) | 0.00023148 prot_P33121 [extracellular] + pmet_HMR_0209 [cytosol] => ATP [cytosol] + CoA [cytosol] + physeteric acid [cytosol] | several | - | ACSL1 | -
(No5) | 0.00023148 prot_Q9UKU0 [extracellular] + pmet_HMR_0209 [cytosol] => ATP [cytosol] + CoA [cytosol] + physeteric acid [cytosol] | several | - | ACSL6 | -
(No6) | 0.00023148 prot_Q9ULC5 [extracellular] + pmet_HMR_0209 [cytosol] => ATP [cytosol] + CoA [cytosol] + physeteric acid [cytosol] | several | - | ACSL5 | -
(arm) | AMP + pentadecanoyl-CoA + PPi => pmet_HMR_0213 | cytosol | - | ACSL4 or ACSL3 or SLC27A2 or ACSL1 or ACSL6 or ACSL5 | -
(No1) | 0.00023148 prot_O60488 [extracellular] + pmet_HMR_0213 [cytosol] => ATP [cytosol] + CoA [cytosol] + pentadecylic acid [cytosol] | several | - | ACSL4 | -
(reversible) (arm) | ATP + CoA + pentadecylic acid => pmet_HMR_0213_REV | cytosol | - | ACSL4 or ACSL3 or SLC27A2 or ACSL1 or ACSL6 or ACSL5 | -
(reversible) (No1) | 0.0095785 prot_O60488 [extracellular] + pmet_HMR_0213_REV [cytosol] => AMP [cytosol] + pentadecanoyl-CoA [cytosol] + PPi [cytosol] | several | - | ACSL4 | -
(reversible) (No2) | 0.0095785 prot_O95573 [extracellular] + pmet_HMR_0213_REV [cytosol] => AMP [cytosol] + pentadecanoyl-CoA [cytosol] + PPi [cytosol] | several | - | ACSL3 | -
(reversible) (No3) | 0.0095785 prot_O14975 [extracellular] + pmet_HMR_0213_REV [cytosol] => AMP [cytosol] + pentadecanoyl-CoA [cytosol] + PPi [cytosol] | several | - | SLC27A2 | -
(reversible) (No4) | 0.0095785 prot_P33121 [extracellular] + pmet_HMR_0213_REV [cytosol] => AMP [cytosol] + pentadecanoyl-CoA [cytosol] + PPi [cytosol] | several | - | ACSL1 | -
(reversible) (No5) | 0.0095785 prot_Q9UKU0 [extracellular] + pmet_HMR_0213_REV [cytosol] => AMP [cytosol] + pentadecanoyl-CoA [cytosol] + PPi [cytosol] | several | - | ACSL6 | -
(reversible) (No6) | 0.0095785 prot_Q9ULC5 [extracellular] + pmet_HMR_0213_REV [cytosol] => AMP [cytosol] + pentadecanoyl-CoA [cytosol] + PPi [cytosol] | several | - | ACSL5 | -
(No2) | 0.00023148 prot_O95573 [extracellular] + pmet_HMR_0213 [cytosol] => ATP [cytosol] + CoA [cytosol] + pentadecylic acid [cytosol] | several | - | ACSL3 | -
(No3) | 0.00023148 prot_O14975 [extracellular] + pmet_HMR_0213 [cytosol] => ATP [cytosol] + CoA [cytosol] + pentadecylic acid [cytosol] | several | - | SLC27A2 | -
(No4) | 0.00023148 prot_P33121 [extracellular] + pmet_HMR_0213 [cytosol] => ATP [cytosol] + CoA [cytosol] + pentadecylic acid [cytosol] | several | - | ACSL1 | -
(No5) | 0.00023148 prot_Q9UKU0 [extracellular] + pmet_HMR_0213 [cytosol] => ATP [cytosol] + CoA [cytosol] + pentadecylic acid [cytosol] | several | - | ACSL6 | -
(No6) | 0.00023148 prot_Q9ULC5 [extracellular] + pmet_HMR_0213 [cytosol] => ATP [cytosol] + CoA [cytosol] + pentadecylic acid [cytosol] | several | - | ACSL5 | -
(arm) | AMP + palmitoyl-CoA + PPi => pmet_HMR_0217 | cytosol | - | ACSL4 or ACSL3 or SLC27A2 or ACSL1 or ACSL6 or ACSL5 | -
(No1) | 0.00023148 prot_O60488 [extracellular] + pmet_HMR_0217 [cytosol] => ATP [cytosol] + CoA [cytosol] + palmitate [cytosol] | several | - | ACSL4 | -
(reversible) (arm) | ATP + CoA + palmitate => pmet_HMR_0217_REV | cytosol | - | ACSL4 or ACSL3 or SLC27A2 or ACSL1 or ACSL6 or ACSL5 | -
(reversible) (No1) | 0.0095785 prot_O60488 [extracellular] + pmet_HMR_0217_REV [cytosol] => AMP [cytosol] + palmitoyl-CoA [cytosol] + PPi [cytosol] | several | - | ACSL4 | -
(reversible) (No2) | 0.0095785 prot_O95573 [extracellular] + pmet_HMR_0217_REV [cytosol] => AMP [cytosol] + palmitoyl-CoA [cytosol] + PPi [cytosol] | several | - | ACSL3 | -
(reversible) (No3) | 0.0095785 prot_O14975 [extracellular] + pmet_HMR_0217_REV [cytosol] => AMP [cytosol] + palmitoyl-CoA [cytosol] + PPi [cytosol] | several | - | SLC27A2 | -
(reversible) (No4) | 0.0095785 prot_P33121 [extracellular] + pmet_HMR_0217_REV [cytosol] => AMP [cytosol] + palmitoyl-CoA [cytosol] + PPi [cytosol] | several | - | ACSL1 | -
(reversible) (No5) | 0.0095785 prot_Q9UKU0 [extracellular] + pmet_HMR_0217_REV [cytosol] => AMP [cytosol] + palmitoyl-CoA [cytosol] + PPi [cytosol] | several | - | ACSL6 | -
(reversible) (No6) | 0.0095785 prot_Q9ULC5 [extracellular] + pmet_HMR_0217_REV [cytosol] => AMP [cytosol] + palmitoyl-CoA [cytosol] + PPi [cytosol] | several | - | ACSL5 | -
(No2) | 0.00023148 prot_O95573 [extracellular] + pmet_HMR_0217 [cytosol] => ATP [cytosol] + CoA [cytosol] + palmitate [cytosol] | several | - | ACSL3 | -
(No3) | 0.00023148 prot_O14975 [extracellular] + pmet_HMR_0217 [cytosol] => ATP [cytosol] + CoA [cytosol] + palmitate [cytosol] | several | - | SLC27A2 | -
(No4) | 0.00023148 prot_P33121 [extracellular] + pmet_HMR_0217 [cytosol] => ATP [cytosol] + CoA [cytosol] + palmitate [cytosol] | several | - | ACSL1 | -
(No5) | 0.00023148 prot_Q9UKU0 [extracellular] + pmet_HMR_0217 [cytosol] => ATP [cytosol] + CoA [cytosol] + palmitate [cytosol] | several | - | ACSL6 | -
(No6) | 0.00023148 prot_Q9ULC5 [extracellular] + pmet_HMR_0217 [cytosol] => ATP [cytosol] + CoA [cytosol] + palmitate [cytosol] | several | - | ACSL5 | -
(arm) | AMP + palmitoleoyl-CoA + PPi => pmet_HMR_0226 | cytosol | - | ACSL4 or ACSL3 or SLC27A2 or ACSL1 or ACSL6 or ACSL5 | -
(No1) | 0.00023148 prot_O60488 [extracellular] + pmet_HMR_0226 [cytosol] => ATP [cytosol] + CoA [cytosol] + palmitolate [cytosol] | several | - | ACSL4 | -
(reversible) (arm) | ATP + CoA + palmitolate => pmet_HMR_0226_REV | cytosol | - | ACSL4 or ACSL3 or SLC27A2 or ACSL1 or ACSL6 or ACSL5 | -
(reversible) (No1) | 0.0095785 prot_O60488 [extracellular] + pmet_HMR_0226_REV [cytosol] => AMP [cytosol] + palmitoleoyl-CoA [cytosol] + PPi [cytosol] | several | - | ACSL4 | -
(reversible) (No2) | 0.0095785 prot_O95573 [extracellular] + pmet_HMR_0226_REV [cytosol] => AMP [cytosol] + palmitoleoyl-CoA [cytosol] + PPi [cytosol] | several | - | ACSL3 | -
(reversible) (No3) | 0.0095785 prot_O14975 [extracellular] + pmet_HMR_0226_REV [cytosol] => AMP [cytosol] + palmitoleoyl-CoA [cytosol] + PPi [cytosol] | several | - | SLC27A2 | -
(reversible) (No4) | 0.0095785 prot_P33121 [extracellular] + pmet_HMR_0226_REV [cytosol] => AMP [cytosol] + palmitoleoyl-CoA [cytosol] + PPi [cytosol] | several | - | ACSL1 | -
(reversible) (No5) | 0.0095785 prot_Q9UKU0 [extracellular] + pmet_HMR_0226_REV [cytosol] => AMP [cytosol] + palmitoleoyl-CoA [cytosol] + PPi [cytosol] | several | - | ACSL6 | -
(reversible) (No6) | 0.0095785 prot_Q9ULC5 [extracellular] + pmet_HMR_0226_REV [cytosol] => AMP [cytosol] + palmitoleoyl-CoA [cytosol] + PPi [cytosol] | several | - | ACSL5 | -
(No2) | 0.00023148 prot_O95573 [extracellular] + pmet_HMR_0226 [cytosol] => ATP [cytosol] + CoA [cytosol] + palmitolate [cytosol] | several | - | ACSL3 | -
(No3) | 0.00023148 prot_O14975 [extracellular] + pmet_HMR_0226 [cytosol] => ATP [cytosol] + CoA [cytosol] + palmitolate [cytosol] | several | - | SLC27A2 | -
(No4) | 0.00023148 prot_P33121 [extracellular] + pmet_HMR_0226 [cytosol] => ATP [cytosol] + CoA [cytosol] + palmitolate [cytosol] | several | - | ACSL1 | -
(No5) | 0.00023148 prot_Q9UKU0 [extracellular] + pmet_HMR_0226 [cytosol] => ATP [cytosol] + CoA [cytosol] + palmitolate [cytosol] | several | - | ACSL6 | -
(No6) | 0.00023148 prot_Q9ULC5 [extracellular] + pmet_HMR_0226 [cytosol] => ATP [cytosol] + CoA [cytosol] + palmitolate [cytosol] | several | - | ACSL5 | -
(arm) | 7-hexadecenoyl-CoA + AMP + PPi => pmet_HMR_0233 | cytosol | - | ACSL4 or ACSL3 or SLC27A2 or ACSL1 or ACSL6 or ACSL5 | -
(No1) | 0.00023148 prot_O60488 [extracellular] + pmet_HMR_0233 [cytosol] => 7-palmitoleic acid [cytosol] + ATP [cytosol] + CoA [cytosol] | several | - | ACSL4 | -
(reversible) (arm) | 7-palmitoleic acid + ATP + CoA => pmet_HMR_0233_REV | cytosol | - | ACSL4 or ACSL3 or SLC27A2 or ACSL1 or ACSL6 or ACSL5 | -
(reversible) (No1) | 0.0095785 prot_O60488 [extracellular] + pmet_HMR_0233_REV [cytosol] => 7-hexadecenoyl-CoA [cytosol] + AMP [cytosol] + PPi [cytosol] | several | - | ACSL4 | -
(reversible) (No2) | 0.0095785 prot_O95573 [extracellular] + pmet_HMR_0233_REV [cytosol] => 7-hexadecenoyl-CoA [cytosol] + AMP [cytosol] + PPi [cytosol] | several | - | ACSL3 | -
(reversible) (No3) | 0.0095785 prot_O14975 [extracellular] + pmet_HMR_0233_REV [cytosol] => 7-hexadecenoyl-CoA [cytosol] + AMP [cytosol] + PPi [cytosol] | several | - | SLC27A2 | -
(reversible) (No4) | 0.0095785 prot_P33121 [extracellular] + pmet_HMR_0233_REV [cytosol] => 7-hexadecenoyl-CoA [cytosol] + AMP [cytosol] + PPi [cytosol] | several | - | ACSL1 | -
(reversible) (No5) | 0.0095785 prot_Q9UKU0 [extracellular] + pmet_HMR_0233_REV [cytosol] => 7-hexadecenoyl-CoA [cytosol] + AMP [cytosol] + PPi [cytosol] | several | - | ACSL6 | -
(reversible) (No6) | 0.0095785 prot_Q9ULC5 [extracellular] + pmet_HMR_0233_REV [cytosol] => 7-hexadecenoyl-CoA [cytosol] + AMP [cytosol] + PPi [cytosol] | several | - | ACSL5 | -
(No2) | 0.00023148 prot_O95573 [extracellular] + pmet_HMR_0233 [cytosol] => 7-palmitoleic acid [cytosol] + ATP [cytosol] + CoA [cytosol] | several | - | ACSL3 | -
(No3) | 0.00023148 prot_O14975 [extracellular] + pmet_HMR_0233 [cytosol] => 7-palmitoleic acid [cytosol] + ATP [cytosol] + CoA [cytosol] | several | - | SLC27A2 | -
(No4) | 0.00023148 prot_P33121 [extracellular] + pmet_HMR_0233 [cytosol] => 7-palmitoleic acid [cytosol] + ATP [cytosol] + CoA [cytosol] | several | - | ACSL1 | -
(No5) | 0.00023148 prot_Q9UKU0 [extracellular] + pmet_HMR_0233 [cytosol] => 7-palmitoleic acid [cytosol] + ATP [cytosol] + CoA [cytosol] | several | - | ACSL6 | -
(No6) | 0.00023148 prot_Q9ULC5 [extracellular] + pmet_HMR_0233 [cytosol] => 7-palmitoleic acid [cytosol] + ATP [cytosol] + CoA [cytosol] | several | - | ACSL5 | -
(arm) | AMP + heptadecanoyl-CoA + PPi => pmet_HMR_0237 | cytosol | - | ACSL4 or ACSL3 or SLC27A2 or ACSL1 or ACSL6 or ACSL5 | -
(No1) | 0.00023148 prot_O60488 [extracellular] + pmet_HMR_0237 [cytosol] => ATP [cytosol] + CoA [cytosol] + margaric acid [cytosol] | several | - | ACSL4 | -
(reversible) (arm) | ATP + CoA + margaric acid => pmet_HMR_0237_REV | cytosol | - | ACSL4 or ACSL3 or SLC27A2 or ACSL1 or ACSL6 or ACSL5 | -
(reversible) (No1) | 0.0095785 prot_O60488 [extracellular] + pmet_HMR_0237_REV [cytosol] => AMP [cytosol] + heptadecanoyl-CoA [cytosol] + PPi [cytosol] | several | - | ACSL4 | -
(reversible) (No2) | 0.0095785 prot_O95573 [extracellular] + pmet_HMR_0237_REV [cytosol] => AMP [cytosol] + heptadecanoyl-CoA [cytosol] + PPi [cytosol] | several | - | ACSL3 | -
(reversible) (No3) | 0.0095785 prot_O14975 [extracellular] + pmet_HMR_0237_REV [cytosol] => AMP [cytosol] + heptadecanoyl-CoA [cytosol] + PPi [cytosol] | several | - | SLC27A2 | -
(reversible) (No4) | 0.0095785 prot_P33121 [extracellular] + pmet_HMR_0237_REV [cytosol] => AMP [cytosol] + heptadecanoyl-CoA [cytosol] + PPi [cytosol] | several | - | ACSL1 | -
(reversible) (No5) | 0.0095785 prot_Q9UKU0 [extracellular] + pmet_HMR_0237_REV [cytosol] => AMP [cytosol] + heptadecanoyl-CoA [cytosol] + PPi [cytosol] | several | - | ACSL6 | -
(reversible) (No6) | 0.0095785 prot_Q9ULC5 [extracellular] + pmet_HMR_0237_REV [cytosol] => AMP [cytosol] + heptadecanoyl-CoA [cytosol] + PPi [cytosol] | several | - | ACSL5 | -
(No2) | 0.00023148 prot_O95573 [extracellular] + pmet_HMR_0237 [cytosol] => ATP [cytosol] + CoA [cytosol] + margaric acid [cytosol] | several | - | ACSL3 | -
(No3) | 0.00023148 prot_O14975 [extracellular] + pmet_HMR_0237 [cytosol] => ATP [cytosol] + CoA [cytosol] + margaric acid [cytosol] | several | - | SLC27A2 | -
(No4) | 0.00023148 prot_P33121 [extracellular] + pmet_HMR_0237 [cytosol] => ATP [cytosol] + CoA [cytosol] + margaric acid [cytosol] | several | - | ACSL1 | -
(No5) | 0.00023148 prot_Q9UKU0 [extracellular] + pmet_HMR_0237 [cytosol] => ATP [cytosol] + CoA [cytosol] + margaric acid [cytosol] | several | - | ACSL6 | -
(No6) | 0.00023148 prot_Q9ULC5 [extracellular] + pmet_HMR_0237 [cytosol] => ATP [cytosol] + CoA [cytosol] + margaric acid [cytosol] | several | - | ACSL5 | -
(arm) | (10Z)-heptadecenoic acid + ATP + CoA => pmet_HMR_0241 | cytosol | - | ACSL4 or ACSL3 or SLC27A2 or ACSL1 or ACSL6 or ACSL5 | -
(No1) | 0.0095785 prot_O60488 [extracellular] + pmet_HMR_0241 [cytosol] => (10Z)-heptadecenoyl-CoA [cytosol] + AMP [cytosol] + PPi [cytosol] | several | - | ACSL4 | -
(reversible) (arm) | (10Z)-heptadecenoyl-CoA + AMP + PPi => pmet_HMR_0241_REV | cytosol | - | ACSL4 or ACSL3 or SLC27A2 or ACSL1 or ACSL6 or ACSL5 | -
(reversible) (No1) | 0.00023148 prot_O60488 [extracellular] + pmet_HMR_0241_REV [cytosol] => (10Z)-heptadecenoic acid [cytosol] + ATP [cytosol] + CoA [cytosol] | several | - | ACSL4 | -
(reversible) (No2) | 0.00023148 prot_O95573 [extracellular] + pmet_HMR_0241_REV [cytosol] => (10Z)-heptadecenoic acid [cytosol] + ATP [cytosol] + CoA [cytosol] | several | - | ACSL3 | -
(reversible) (No3) | 0.00023148 prot_O14975 [extracellular] + pmet_HMR_0241_REV [cytosol] => (10Z)-heptadecenoic acid [cytosol] + ATP [cytosol] + CoA [cytosol] | several | - | SLC27A2 | -
(reversible) (No4) | 0.00023148 prot_P33121 [extracellular] + pmet_HMR_0241_REV [cytosol] => (10Z)-heptadecenoic acid [cytosol] + ATP [cytosol] + CoA [cytosol] | several | - | ACSL1 | -

Subsystem: Fatty acid activation (cytosolic)